One subsystem of AGORA2 Escherichia coli P0298942 15, a genome-scale metabolic model of Escherichia coli P0298942 15, version 2.01: 1147 reactions (part 1 of 6).

- 1,5-Diaminopentane [extracellular space] <-> 1,5-Diaminopentane [periplasm]. 1,5-Diaminopentane diffusion extracellular to periplasm, no gene assigned.
- 1,5-Diaminopentane [cytosol] + H+ [periplasm] + L-lysine [periplasm] <-> 1,5-Diaminopentane [periplasm] + H+ [cytosol] + L-lysine [cytosol]. Lysine/Cadaverine antiporter, periplasmatic, no gene assigned.
- H+ [periplasm] + L-lysine [periplasm] <-> H+ [cytosol] + L-lysine [cytosol]. L-lysine reversible transport via proton symport, periplasmatic, no gene assigned.
- H+ [periplasm] + L-lysine [cytosol] -> H+ [cytosol] + L-lysine [periplasm]. L-lysine transport out via proton antiport (cytoplasm to extracellular), periplasmatic, no gene assigned.
- L-lysine [extracellular space] <-> L-lysine [periplasm]. L-lysine diffusion extracellular to periplasm, no gene assigned.
- 1,5-Diaminopentane [cytosol] -> 1,5-Diaminopentane [periplasm]. 1,5-Diaminopentane (cadaverine) export, periplasmatic, no gene assigned.
- 1-hydroxy S-ibuprofen-glucuronide [extracellular space] <-> 1-hydroxy S-ibuprofen-glucuronide [periplasm]. 1-hydroxy S-ibuprofen-glucuronide diffusion extracellular to periplasm, no gene assigned.
- 1-hydroxy S-ibuprofen-glucuronide [periplasm] + H+ [periplasm] -> 1-hydroxy S-ibuprofen-glucuronide [cytosol] + H+ [cytosol]. Glucuronate transport in via proton symport (in),1-hydroxy S-ibuprofen-glucuronide, periplasmatic, no gene assigned.
- 1-hydroxy S-ibuprofen [cytosol] -> 1-hydroxy S-ibuprofen [periplasm]. beta-glucuronidase reaction product export,1-hydroxy S-ibuprofen, periplasmatic, no gene assigned.
- 1-hydroxy S-ibuprofen [extracellular space] <-> 1-hydroxy S-ibuprofen [periplasm]. 1-hydroxy S-ibuprofen diffusion extracellular to periplasm, no gene assigned.
- 1-OH-midazolam-glucuronide [extracellular space] <-> 1-OH-midazolam-glucuronide [periplasm]. 1-OH-midazolam-glucuronide diffusion extracellular to periplasm, no gene assigned.
- 1-OH-midazolam-glucuronide [periplasm] + H+ [periplasm] -> 1-OH-midazolam-glucuronide [cytosol] + H+ [cytosol]. Glucuronate transport in via proton symport 1-OH-midazolam-glucuronide, periplasmatic, no gene assigned.
- 1-OH-midazolam [cytosol] -> 1-OH-midazolam [periplasm]. beta-glucuronidase reaction product export 1-OH-midazolam, periplasmatic, no gene assigned.
- 1-OH-midazolam [extracellular space] <-> 1-OH-midazolam [periplasm]. 1-OH-midazolam diffusion extracellular to periplasm, no gene assigned.
- 2-Dehydro-3-deoxy-D-gluconate [extracellular space] <-> 2-Dehydro-3-deoxy-D-gluconate [periplasm]. 2-Dehydro-3-deoxy-D-gluconate diffusion extracellular to periplasm, no gene assigned.
- 2-Dehydro-3-deoxy-D-gluconate [periplasm] + H+ [periplasm] <-> 2-Dehydro-3-deoxy-D-gluconate [cytosol] + H+ [cytosol]. 2-dehydro-3-deoxy-D-gluconate transport via proton symport, reversible, periplasmatic, no gene assigned.
- 2-Demethylmenaquinone 8 [extracellular space] <-> 2-Demethylmenaquinone 8 [periplasm]. 2-Demethylmenaquinone 8 diffusion extracellular to periplasm, no gene assigned.
- 2-Demethylmenaquinone 8 [periplasm] + ATP [cytosol] + H2O [cytosol] -> 2-Demethylmenaquinone 8 [cytosol] + ADP [cytosol] + H+ [cytosol] + phosphate [cytosol]. 2-Demethylmenaquinone 8 uptake via ABC transporter, periplasmatic, no gene assigned.
- 2-hydroxy-atorvastatin-acyl-glucuronide [extracellular space] <-> 2-hydroxy-atorvastatin-acyl-glucuronide [periplasm]. 2-hydroxy-atorvastatin-acyl-glucuronide diffusion extracellular to periplasm, no gene assigned.
- 2-hydroxy-atorvastatin-acyl-glucuronide [periplasm] + H+ [periplasm] -> 2-hydroxy-atorvastatin-acyl-glucuronide [cytosol] + H+ [cytosol]. Glucuronate transport in via proton symport 2-hydroxy-atorvastatin-acyl-glucuronide, periplasmatic, no gene assigned.
- 2-hydroxy-atorvastatin-acid / ortho-hydroxy-atorvastatin acid [cytosol] -> 2-hydroxy-atorvastatin-acid / ortho-hydroxy-atorvastatin acid [periplasm]. beta-glucuronidase reaction product export 2-hydroxy-atorvastatin-acid / ortho-hydroxy-atorvastatin acid, periplasmatic, no gene assigned.
- 2-hydroxy-atorvastatin-acid / ortho-hydroxy-atorvastatin acid [extracellular space] <-> 2-hydroxy-atorvastatin-acid / ortho-hydroxy-atorvastatin acid [periplasm]. 2-hydroxy-atorvastatin-acid / ortho-hydroxy-atorvastatin acid diffusion extracellular to periplasm, no gene assigned.
- 2-hydroxy-atorvastatin-lactone-glucuronide [extracellular space] <-> 2-hydroxy-atorvastatin-lactone-glucuronide [periplasm]. 2-hydroxy-atorvastatin-lactone-glucuronide diffusion extracellular to periplasm, no gene assigned.
- 2-hydroxy-atorvastatin-lactone-glucuronide [periplasm] + H+ [periplasm] -> 2-hydroxy-atorvastatin-lactone-glucuronide [cytosol] + H+ [cytosol]. Glucuronate transport in via proton symport 2-hydroxy-atorvastatin-lactone-glucuronide, periplasmatic, no gene assigned.
- 2-hydroxy-atorvastatin-lactone / ortho-hydroxy-atorvastatin lactone [cytosol] -> 2-hydroxy-atorvastatin-lactone / ortho-hydroxy-atorvastatin lactone [periplasm]. beta-glucuronidase reaction product export 2-hydroxy-atorvastatin-lactone / ortho-hydroxy-atorvastatin lactone, periplasmatic, no gene assigned.
- 2-hydroxy-atorvastatin-lactone / ortho-hydroxy-atorvastatin lactone [extracellular space] <-> 2-hydroxy-atorvastatin-lactone / ortho-hydroxy-atorvastatin lactone [periplasm]. 2-hydroxy-atorvastatin-lactone / ortho-hydroxy-atorvastatin lactone diffusion extracellular to periplasm, no gene assigned.
- 2-hydroxy S-ibuprofen-glucuronide [extracellular space] <-> 2-hydroxy S-ibuprofen-glucuronide [periplasm]. 2-hydroxy S-ibuprofen-glucuronide diffusion extracellular to periplasm, no gene assigned.
- 2-hydroxy S-ibuprofen-glucuronide [periplasm] + H+ [periplasm] -> 2-hydroxy S-ibuprofen-glucuronide [cytosol] + H+ [cytosol]. Glucuronate transport in via proton symport (in),2-hydroxy S-ibuprofen-glucuronide, periplasmatic, no gene assigned.
- 2-hydroxy-S-ibuprofen [cytosol] -> 2-hydroxy-S-ibuprofen [periplasm]. beta-glucuronidase reaction product export,2-hydroxy-S-ibuprofen, periplasmatic, no gene assigned.
- 2-hydroxy-S-ibuprofen [extracellular space] <-> 2-hydroxy-S-ibuprofen [periplasm]. 2-hydroxy-S-ibuprofen diffusion extracellular to periplasm, no gene assigned.
- 2-Hydroxyphenylacetate [extracellular space] <-> 2-Hydroxyphenylacetate [periplasm]. 2-Hydroxyphenylacetate diffusion extracellular to periplasm, no gene assigned.
- 2-Hydroxyphenylacetate [periplasm] + H+ [periplasm] <-> 2-Hydroxyphenylacetate [cytosol] + H+ [cytosol]. 2-Hydroxyphenylacetate transport in via proton symport reversible, periplasmatic, no gene assigned.
- 2-Oxobutanoate [extracellular space] <-> 2-Oxobutanoate [periplasm]. 2-Oxobutanoate diffusion extracellular to periplasm, no gene assigned.
- 2-Oxobutanoate [periplasm] + H+ [periplasm] <-> 2-Oxobutanoate [cytosol] + H+ [cytosol]. 2-Oxobutanoate transport via proton symport, reversible, periplasmatic, no gene assigned.
- 2-Hydroxy Carbamazepine Glucuronide [extracellular space] <-> 2-Hydroxy Carbamazepine Glucuronide [periplasm]. 2-Hydroxy Carbamazepine Glucuronide diffusion extracellular to periplasm, no gene assigned.
- 2-Hydroxy Carbamazepine Glucuronide [periplasm] + H+ [periplasm] -> 2-Hydroxy Carbamazepine Glucuronide [cytosol] + H+ [cytosol]. Glucuronate transport in via proton symport 2-Hydroxy Carbamazepine Glucuronide, periplasmatic, no gene assigned.
- 2-Hydroxycarbamazepine [cytosol] -> 2-Hydroxycarbamazepine [periplasm]. beta-glucuronidase reaction product export 2-Hydroxycarbamazepine, periplasmatic, no gene assigned.
- 2-Hydroxycarbamazepine [extracellular space] <-> 2-Hydroxycarbamazepine [periplasm]. 2-Hydroxycarbamazepine diffusion extracellular to periplasm, no gene assigned.
- 2-Hydroxymetronidazole Glucuronide [extracellular space] <-> 2-Hydroxymetronidazole Glucuronide [periplasm]. 2-Hydroxymetronidazole Glucuronide diffusion extracellular to periplasm, no gene assigned.
- 2-Hydroxymetronidazole Glucuronide [periplasm] + H+ [periplasm] -> 2-Hydroxymetronidazole Glucuronide [cytosol] + H+ [cytosol]. Glucuronate transport in via proton symport 2-Hydroxymetronidazole Glucuronide, periplasmatic, no gene assigned.
- 2-Hydroxymetronidazole [cytosol] -> 2-Hydroxymetronidazole [periplasm]. beta-glucuronidase reaction product export 2-Hydroxymetronidazole, periplasmatic, no gene assigned.
- 2-Hydroxymetronidazole [extracellular space] <-> 2-Hydroxymetronidazole [periplasm]. 2-Hydroxymetronidazole diffusion extracellular to periplasm, no gene assigned.
- (3,4-dihydroxyphenyl)acetate [extracellular space] <-> (3,4-dihydroxyphenyl)acetate [periplasm]. (3,4-dihydroxyphenyl)acetate diffusion extracellular to periplasm, no gene assigned.
- (3,4-dihydroxyphenyl)acetate [periplasm] + H+ [periplasm] <-> (3,4-dihydroxyphenyl)acetate [cytosol] + H+ [cytosol]. (3,4-dihydroxyphenyl)acetate transport in via proton symport reversible, periplasmatic, no gene assigned.
- L-dopa [extracellular space] <-> L-dopa [periplasm]. L-dopa diffusion extracellular to periplasm, no gene assigned.
- L-dopa [periplasm] + Dopamine [cytosol] <-> L-dopa [cytosol] + Dopamine [periplasm]. L-Dopa/Dopamine antiport, periplasmatic, no gene assigned.
- Dopamine [extracellular space] <-> Dopamine [periplasm]. Dopamine diffusion extracellular to periplasm, no gene assigned.
- 3-hydroxy S-ibuprofen-glucuronide [extracellular space] <-> 3-hydroxy S-ibuprofen-glucuronide [periplasm]. 3-hydroxy S-ibuprofen-glucuronide diffusion extracellular to periplasm, no gene assigned.
- 3-hydroxy S-ibuprofen-glucuronide [periplasm] + H+ [periplasm] -> 3-hydroxy S-ibuprofen-glucuronide [cytosol] + H+ [cytosol]. Glucuronate transport in via proton symport (in),3-hydroxy S-ibuprofen-glucuronide, periplasmatic, no gene assigned.
- 3-hydroxy S-ibuprofen [cytosol] -> 3-hydroxy S-ibuprofen [periplasm]. beta-glucuronidase reaction product export,3-hydroxy S-ibuprofen, periplasmatic, no gene assigned.
- 3-hydroxy S-ibuprofen [extracellular space] <-> 3-hydroxy S-ibuprofen [periplasm]. 3-hydroxy S-ibuprofen diffusion extracellular to periplasm, no gene assigned.
- 3-Hydroxyphenylacetate [extracellular space] <-> 3-Hydroxyphenylacetate [periplasm]. 3-Hydroxyphenylacetate diffusion extracellular to periplasm, no gene assigned.
- 3-Hydroxyphenylacetate [periplasm] + H+ [periplasm] <-> 3-Hydroxyphenylacetate [cytosol] + H+ [cytosol]. 3-Hydroxyphenylacetate transport in via proton symport reversible, periplasmatic, no gene assigned.
- 3-methoxy-acetaminophen [cytosol] -> 3-methoxy-acetaminophen [periplasm]. beta-glucuronidase reaction product export 3-methoxy-acetaminophen, periplasmatic, no gene assigned.
- 3-methoxy-acetaminophen [extracellular space] <-> 3-methoxy-acetaminophen [periplasm]. 3-methoxy-acetaminophen diffusion extracellular to periplasm, no gene assigned.
- 3-Hydroxy Carbamazepine Glucuronide [extracellular space] <-> 3-Hydroxy Carbamazepine Glucuronide [periplasm]. 3-Hydroxy Carbamazepine Glucuronide diffusion extracellular to periplasm, no gene assigned.
- 3-Hydroxy Carbamazepine Glucuronide [periplasm] + H+ [periplasm] -> 3-Hydroxy Carbamazepine Glucuronide [cytosol] + H+ [cytosol]. Glucuronate transport in via proton symport 3-Hydroxy Carbamazepine Glucuronide, periplasmatic, no gene assigned.
- 3-Hydroxycarbamazepine [cytosol] -> 3-Hydroxycarbamazepine [periplasm]. beta-glucuronidase reaction product export 3-Hydroxycarbamazepine, periplasmatic, no gene assigned.
- 3-Hydroxycarbamazepine [extracellular space] <-> 3-Hydroxycarbamazepine [periplasm]. 3-Hydroxycarbamazepine diffusion extracellular to periplasm, no gene assigned.
- 3-Hydroxydesloratadine Glucuronide [extracellular space] <-> 3-Hydroxydesloratadine Glucuronide [periplasm]. 3-Hydroxydesloratadine Glucuronide diffusion extracellular to periplasm, no gene assigned.
- 3-Hydroxydesloratadine Glucuronide [periplasm] + H+ [periplasm] -> 3-Hydroxydesloratadine Glucuronide [cytosol] + H+ [cytosol]. Glucuronate transport in via proton symport 3-Hydroxydesloratadine Glucuronide, periplasmatic, no gene assigned.
- 3-Hydroxydesloratadine [cytosol] -> 3-Hydroxydesloratadine [periplasm]. beta-glucuronidase reaction product export 3-Hydroxydesloratadine, periplasmatic, no gene assigned.
- 3-Hydroxydesloratadine [extracellular space] <-> 3-Hydroxydesloratadine [periplasm]. 3-Hydroxydesloratadine diffusion extracellular to periplasm, no gene assigned.
- 3-Hydroxy N-Desethylamiodarone Glucuronide (3-Hydroxy_MDEA_Glc) (M15) [extracellular space] <-> 3-Hydroxy N-Desethylamiodarone Glucuronide (3-Hydroxy_MDEA_Glc) (M15) [periplasm]. 3-Hydroxy N-Desethylamiodarone Glucuronide (3-Hydroxy_MDEA_Glc) (M15) diffusion extracellular to periplasm, no gene assigned.
- 3-Hydroxy N-Desethylamiodarone Glucuronide (3-Hydroxy_MDEA_Glc) (M15) [periplasm] + H+ [periplasm] -> 3-Hydroxy N-Desethylamiodarone Glucuronide (3-Hydroxy_MDEA_Glc) (M15) [cytosol] + H+ [cytosol]. Glucuronate transport in via proton symport 3-Hydroxy N-Desethylamiodarone Glucuronide (3-Hydroxy_MDEA_Glc) (M15), periplasmatic, no gene assigned.
- 3-Hydroxy N-Desethylamiodarone (3-Hydroxy_MDEA) (M8) [cytosol] -> 3-Hydroxy N-Desethylamiodarone (3-Hydroxy_MDEA) (M8) [periplasm]. beta-glucuronidase reaction product export 3-Hydroxy N-Desethylamiodarone (3-Hydroxy_MDEA) (M8), periplasmatic, no gene assigned.
- 3-Hydroxy N-Desethylamiodarone (3-Hydroxy_MDEA) (M8) [extracellular space] <-> 3-Hydroxy N-Desethylamiodarone (3-Hydroxy_MDEA) (M8) [periplasm]. 3-Hydroxy N-Desethylamiodarone (3-Hydroxy_MDEA) (M8) diffusion extracellular to periplasm, no gene assigned.
- 3-Hydroxymorphinan O-Glucuronide [extracellular space] <-> 3-Hydroxymorphinan O-Glucuronide [periplasm]. 3-Hydroxymorphinan O-Glucuronide diffusion extracellular to periplasm, no gene assigned.
- 3-Hydroxymorphinan O-Glucuronide [periplasm] + H+ [periplasm] -> 3-Hydroxymorphinan O-Glucuronide [cytosol] + H+ [cytosol]. Glucuronate transport in via proton symport 3-Hydroxymorphinan O-Glucuronide, periplasmatic, no gene assigned.
- 3-Hydroxymorphinan [cytosol] -> 3-Hydroxymorphinan [periplasm]. beta-glucuronidase reaction product export 3-Hydroxymorphinan, periplasmatic, no gene assigned.
- 3-Hydroxymorphinan [extracellular space] <-> 3-Hydroxymorphinan [periplasm]. 3-Hydroxymorphinan diffusion extracellular to periplasm, no gene assigned.
- 4-Aminobutanoate [extracellular space] <-> 4-Aminobutanoate [periplasm]. 4-Aminobutanoate diffusion extracellular to periplasm, no gene assigned.
- 4-Aminobutanoate [periplasm] + H+ [periplasm] -> 4-Aminobutanoate [cytosol] + H+ [cytosol]. 4-aminobutyrate reversible transport in via proton symport, irreversible, periplasmatic, no gene assigned.
- 4-Aminobutanoate [cytosol] + L-glutamate [periplasm] <-> 4-Aminobutanoate [periplasm] + L-glutamate [cytosol]. 4-aminobutyrate/glutamate antiport, periplasmatic, no gene assigned.
- 4-Aminobenzoate [extracellular space] <-> 4-Aminobenzoate [periplasm]. 4-Aminobenzoate diffusion extracellular to periplasm, no gene assigned.
- 4-Aminobenzoate [periplasm] + H+ [periplasm] -> 4-Aminobenzoate [cytosol] + H+ [cytosol]. 4-aminobenzoic acid transport via proton symport, periplasmatic, no gene assigned.
- 4-Dehydroxytempol 1-O-Glucuronide [extracellular space] <-> 4-Dehydroxytempol 1-O-Glucuronide [periplasm]. 4-Dehydroxytempol 1-O-Glucuronide diffusion extracellular to periplasm, no gene assigned.
- 4-Dehydroxytempol 1-O-Glucuronide [periplasm] + H+ [periplasm] -> 4-Dehydroxytempol 1-O-Glucuronide [cytosol] + H+ [cytosol]. Glucuronate transport in via proton symport 4-Dehydroxytempol 1-O-Glucuronide, periplasmatic, no gene assigned.
- 4-Dehydroxytempol [cytosol] -> 4-Dehydroxytempol [periplasm]. beta-glucuronidase reaction product export 4-Dehydroxytempol, periplasmatic, no gene assigned.
- 4-Dehydroxytempol [extracellular space] <-> 4-Dehydroxytempol [periplasm]. 4-Dehydroxytempol diffusion extracellular to periplasm, no gene assigned.
- 4-OH-midazolam-glucuronide [extracellular space] <-> 4-OH-midazolam-glucuronide [periplasm]. 4-OH-midazolam-glucuronide diffusion extracellular to periplasm, no gene assigned.
- 4-OH-midazolam-glucuronide [periplasm] + H+ [periplasm] -> 4-OH-midazolam-glucuronide [cytosol] + H+ [cytosol]. Glucuronate transport in via proton symport 4-OH-midazolam-glucuronide, periplasmatic, no gene assigned.
- 4-OH-midazolam [cytosol] -> 4-OH-midazolam [periplasm]. beta-glucuronidase reaction product export 4-OH-midazolam, periplasmatic, no gene assigned.
- 4-OH-midazolam [extracellular space] <-> 4-OH-midazolam [periplasm]. 4-OH-midazolam diffusion extracellular to periplasm, no gene assigned.
- 4-Hydroxydiclofenac Glucuronide [extracellular space] <-> 4-Hydroxydiclofenac Glucuronide [periplasm]. 4-Hydroxydiclofenac Glucuronide diffusion extracellular to periplasm, no gene assigned.
- 4-Hydroxydiclofenac Glucuronide [periplasm] + H+ [periplasm] -> 4-Hydroxydiclofenac Glucuronide [cytosol] + H+ [cytosol]. Glucuronate transport in via proton symport 4-Hydroxydiclofenac Glucuronide, periplasmatic, no gene assigned.
- 4-Hydroxydiclofenac [cytosol] -> 4-Hydroxydiclofenac [periplasm]. beta-glucuronidase reaction product export 4-Hydroxydiclofenac, periplasmatic, no gene assigned.
- 4-Hydroxydiclofenac [extracellular space] <-> 4-Hydroxydiclofenac [periplasm]. 4-Hydroxydiclofenac diffusion extracellular to periplasm, no gene assigned.
- 4-Hydroxybenzyl Ketoprofen Glucuronide [extracellular space] <-> 4-Hydroxybenzyl Ketoprofen Glucuronide [periplasm]. 4-Hydroxybenzyl Ketoprofen Glucuronide diffusion extracellular to periplasm, no gene assigned.
- 4-Hydroxybenzyl Ketoprofen Glucuronide [periplasm] + H+ [periplasm] -> 4-Hydroxybenzyl Ketoprofen Glucuronide [cytosol] + H+ [cytosol]. Glucuronate transport in via proton symport 4-Hydroxybenzyl Ketoprofen Glucuronide, periplasmatic, no gene assigned.
- 4-Hydroxybenzyl Ketoprofen [cytosol] -> 4-Hydroxybenzyl Ketoprofen [periplasm]. beta-glucuronidase reaction product export 4-Hydroxybenzyl Ketoprofen, periplasmatic, no gene assigned.
- 4-Hydroxybenzyl Ketoprofen [extracellular space] <-> 4-Hydroxybenzyl Ketoprofen [periplasm]. 4-Hydroxybenzyl Ketoprofen diffusion extracellular to periplasm, no gene assigned.
- 4-Hydroxy Levamisole Glucuronide [extracellular space] <-> 4-Hydroxy Levamisole Glucuronide [periplasm]. 4-Hydroxy Levamisole Glucuronide diffusion extracellular to periplasm, no gene assigned.
- 4-Hydroxy Levamisole Glucuronide [periplasm] + H+ [periplasm] -> 4-Hydroxy Levamisole Glucuronide [cytosol] + H+ [cytosol]. Glucuronate transport in via proton symport 4-Hydroxy Levamisole Glucuronide, periplasmatic, no gene assigned.
- 4-Hydroxy Levamisole (M1) [cytosol] -> 4-Hydroxy Levamisole (M1) [periplasm]. beta-glucuronidase reaction product export 4-Hydroxy Levamisole (M1), periplasmatic, no gene assigned.
- 4-Hydroxy Levamisole (M1) [extracellular space] <-> 4-Hydroxy Levamisole (M1) [periplasm]. 4-Hydroxy Levamisole (M1) diffusion extracellular to periplasm, no gene assigned.
- 4-Hydroxymethamphetamine Glucuronide [extracellular space] <-> 4-Hydroxymethamphetamine Glucuronide [periplasm]. 4-Hydroxymethamphetamine Glucuronide diffusion extracellular to periplasm, no gene assigned.
- 4-Hydroxymethamphetamine Glucuronide [periplasm] + H+ [periplasm] -> 4-Hydroxymethamphetamine Glucuronide [cytosol] + H+ [cytosol]. Glucuronate transport in via proton symport 4-Hydroxymethamphetamine Glucuronide, periplasmatic, no gene assigned.
- 4-Hydroxymethamphetamine [cytosol] -> 4-Hydroxymethamphetamine [periplasm]. beta-glucuronidase reaction product export 4-Hydroxymethamphetamine, periplasmatic, no gene assigned.
- 4-Hydroxymethamphetamine [extracellular space] <-> 4-Hydroxymethamphetamine [periplasm]. 4-Hydroxymethamphetamine diffusion extracellular to periplasm, no gene assigned.
- 4-Hydroxypropranolol Glucuronide [extracellular space] <-> 4-Hydroxypropranolol Glucuronide [periplasm]. 4-Hydroxypropranolol Glucuronide diffusion extracellular to periplasm, no gene assigned.
- 4-Hydroxypropranolol Glucuronide [periplasm] + H+ [periplasm] -> 4-Hydroxypropranolol Glucuronide [cytosol] + H+ [cytosol]. Glucuronate transport in via proton symport 4-Hydroxypropranolol Glucuronide, periplasmatic, no gene assigned.
- 4-Hydroxypropanolol [cytosol] -> 4-Hydroxypropanolol [periplasm]. beta-glucuronidase reaction product export 4-Hydroxypropanolol, periplasmatic, no gene assigned.
- 4-Hydroxypropanolol [extracellular space] <-> 4-Hydroxypropanolol [periplasm]. 4-Hydroxypropanolol diffusion extracellular to periplasm, no gene assigned.
- 4-Hydroxy Triazolam Glucuronide [extracellular space] <-> 4-Hydroxy Triazolam Glucuronide [periplasm]. 4-Hydroxy Triazolam Glucuronide diffusion extracellular to periplasm, no gene assigned.
- 4-Hydroxy Triazolam Glucuronide [periplasm] + H+ [periplasm] -> 4-Hydroxy Triazolam Glucuronide [cytosol] + H+ [cytosol]. Glucuronate transport in via proton symport 4-Hydroxy Triazolam Glucuronide, periplasmatic, no gene assigned.
- 4-Hydroxytriazolam [cytosol] -> 4-Hydroxytriazolam [periplasm]. beta-glucuronidase reaction product export 4-Hydroxytriazolam, periplasmatic, no gene assigned.
- 4-Hydroxytriazolam [extracellular space] <-> 4-Hydroxytriazolam [periplasm]. 4-Hydroxytriazolam diffusion extracellular to periplasm, no gene assigned.
- 4-Hydroxyvoriconazole Glucuronide [extracellular space] <-> 4-Hydroxyvoriconazole Glucuronide [periplasm]. 4-Hydroxyvoriconazole Glucuronide diffusion extracellular to periplasm, no gene assigned.
- 4-Hydroxyvoriconazole Glucuronide [periplasm] + H+ [periplasm] -> 4-Hydroxyvoriconazole Glucuronide [cytosol] + H+ [cytosol]. Glucuronate transport in via proton symport 4-Hydroxyvoriconazole Glucuronide, periplasmatic, no gene assigned.
- 4-Hydroxyvoriconazole [cytosol] -> 4-Hydroxyvoriconazole [periplasm]. beta-glucuronidase reaction product export 4-Hydroxyvoriconazole, periplasmatic, no gene assigned.
- 4-Hydroxyvoriconazole [extracellular space] <-> 4-Hydroxyvoriconazole [periplasm]. 4-Hydroxyvoriconazole diffusion extracellular to periplasm, no gene assigned.
- 5-Aminosalicylic Acid (Mesalamine) [extracellular space] <-> 5-Aminosalicylic Acid (Mesalamine) [periplasm]. 5-aminosalicylic acid (Mesalamine) diffusion extracellular to periplasm, no gene assigned.
- 5-Aminosalicylic Acid (Mesalamine) [periplasm] <-> 5-Aminosalicylic Acid (Mesalamine) [cytosol]. 5-aminosalicylic acid permease, periplasmatic, no gene assigned.
- 5-Fluorouracil [extracellular space] <-> 5-Fluorouracil [periplasm]. 5-Fluorouracil diffusion extracellular to periplasm, no gene assigned.
- 5-Fluorouracil [periplasm] <-> 5-Fluorouracil [cytosol]. 5-Fluorouracil transport via Faciliated Diffusion, periplasmatic, no gene assigned.
- 5-Methyltetrahydrofolate [extracellular space] <-> 5-Methyltetrahydrofolate [periplasm]. 5-Methyltetrahydrofolate diffusion extracellular to periplasm, no gene assigned.
- 5-hydroxy-fluvastatin-glucuronide [extracellular space] <-> 5-hydroxy-fluvastatin-glucuronide [periplasm]. 5-hydroxy-fluvastatin-glucuronide diffusion extracellular to periplasm, no gene assigned.
- 5-hydroxy-fluvastatin-glucuronide [periplasm] + H+ [periplasm] -> 5-hydroxy-fluvastatin-glucuronide [cytosol] + H+ [cytosol]. Glucuronate transport in via proton symport 5-hydroxy-fluvastatin-glucuronide, periplasmatic, no gene assigned.
- 5-hydroxy-fluvastatin [cytosol] -> 5-hydroxy-fluvastatin [periplasm]. beta-glucuronidase reaction product export 5-hydroxy-fluvastatin, periplasmatic, no gene assigned.
- 5-hydroxy-fluvastatin [extracellular space] <-> 5-hydroxy-fluvastatin [periplasm]. 5-hydroxy-fluvastatin diffusion extracellular to periplasm, no gene assigned.
- 5-Hydroxy-Sulfapyridine-O-Glucuronide [extracellular space] <-> 5-Hydroxy-Sulfapyridine-O-Glucuronide [periplasm]. 5-Hydroxy-Sulfapyridine-O-Glucuronide diffusion extracellular to periplasm, no gene assigned.
- 5-Hydroxy-Sulfapyridine-O-Glucuronide [periplasm] + H+ [periplasm] -> 5-Hydroxy-Sulfapyridine-O-Glucuronide [cytosol] + H+ [cytosol]. Glucuronate transport in via proton symport 5-Hydroxy-Sulfapyridine-O-Glucuronide, periplasmatic, no gene assigned.
- 5-Hydroxy-Sulfapyridine [cytosol] -> 5-Hydroxy-Sulfapyridine [periplasm]. beta-glucuronidase reaction product export 5-Hydroxy-Sulfapyridine, periplasmatic, no gene assigned.
- 5-Hydroxy-Sulfapyridine [extracellular space] <-> 5-Hydroxy-Sulfapyridine [periplasm]. 5-Hydroxy-Sulfapyridine diffusion extracellular to periplasm, no gene assigned.
- 6-beta-OH-gliclazide-glucuronide [extracellular space] <-> 6-beta-OH-gliclazide-glucuronide [periplasm]. 6-beta-OH-gliclazide-glucuronide diffusion extracellular to periplasm, no gene assigned.
- 6-beta-OH-gliclazide-glucuronide [periplasm] + H+ [periplasm] -> 6-beta-OH-gliclazide-glucuronide [cytosol] + H+ [cytosol]. Glucuronate transport in via proton symport 6-beta-OH-gliclazide-glucuronide, periplasmatic, no gene assigned.
- 6-beta-OH-gliclazide [cytosol] -> 6-beta-OH-gliclazide [periplasm]. beta-glucuronidase reaction product export 6-beta-OH-gliclazide, periplasmatic, no gene assigned.
- 6-beta-OH-gliclazide [extracellular space] <-> 6-beta-OH-gliclazide [periplasm]. 6-beta-OH-gliclazide diffusion extracellular to periplasm, no gene assigned.
- 6-hydroxy-fluvastatin-glucuronide [extracellular space] <-> 6-hydroxy-fluvastatin-glucuronide [periplasm]. 6-hydroxy-fluvastatin-glucuronide diffusion extracellular to periplasm, no gene assigned.
- 6-hydroxy-fluvastatin-glucuronide [periplasm] + H+ [periplasm] -> 6-hydroxy-fluvastatin-glucuronide [cytosol] + H+ [cytosol]. Glucuronate transport in via proton symport 6-hydroxy-fluvastatin-glucuronide, periplasmatic, no gene assigned.
- 6-hydroxy-fluvastatin [cytosol] -> 6-hydroxy-fluvastatin [periplasm]. beta-glucuronidase reaction product export 6-hydroxy-fluvastatin, periplasmatic, no gene assigned.
- 6-hydroxy-fluvastatin [extracellular space] <-> 6-hydroxy-fluvastatin [periplasm]. 6-hydroxy-fluvastatin diffusion extracellular to periplasm, no gene assigned.
- 7-Aminoclonazepam [extracellular space] <-> 7-Aminoclonazepam [periplasm]. 7-Aminoclonazepam diffusion extracellular to periplasm, no gene assigned.
- 7-beta-OH-gliclazide-glucuronide [extracellular space] <-> 7-beta-OH-gliclazide-glucuronide [periplasm]. 7-beta-OH-gliclazide-glucuronide diffusion extracellular to periplasm, no gene assigned.
- 7-beta-OH-gliclazide-glucuronide [periplasm] + H+ [periplasm] -> 7-beta-OH-gliclazide-glucuronide [cytosol] + H+ [cytosol]. Glucuronate transport in via proton symport (in),7-beta-OH-gliclazide-glucuronide, periplasmatic, no gene assigned.
- 7-beta-OH-gliclazide [cytosol] -> 7-beta-OH-gliclazide [periplasm]. beta-glucuronidase reaction product export,7-beta-OH-gliclazide, periplasmatic, no gene assigned.
- 7-beta-OH-gliclazide [extracellular space] <-> 7-beta-OH-gliclazide [periplasm]. 7-beta-OH-gliclazide diffusion extracellular to periplasm, no gene assigned.
- 7-Dehydrochenodeoxycholate [extracellular space] <-> 7-Dehydrochenodeoxycholate [periplasm]. 7-Dehydrochenodeoxycholate diffusion extracellular to periplasm, no gene assigned.
- 3alpha,12alpha-Dihydroxy-7-oxo-5beta-cholanate [extracellular space] <-> 3alpha,12alpha-Dihydroxy-7-oxo-5beta-cholanate [periplasm]. 3alpha,12alpha-Dihydroxy-7-oxo-5beta-cholanate diffusion extracellular to periplasm, no gene assigned.
- 3alpha,12alpha-Dihydroxy-7-oxo-5beta-cholanate [periplasm] + H+ [periplasm] <-> 3alpha,12alpha-Dihydroxy-7-oxo-5beta-cholanate [cytosol] + H+ [cytosol]. Bile acid transport, 7-Dehydrocholate, periplasmatic, no gene assigned.
- 7-hydroxy-Efavirenz Glucuronide [extracellular space] <-> 7-hydroxy-Efavirenz Glucuronide [periplasm]. 7-hydroxy-Efavirenz Glucuronide diffusion extracellular to periplasm, no gene assigned.
- 7-hydroxy-Efavirenz Glucuronide [periplasm] + H+ [periplasm] -> 7-hydroxy-Efavirenz Glucuronide [cytosol] + H+ [cytosol]. Glucuronate transport in via proton symport 7-hydroxy-Efavirenz Glucuronide, periplasmatic, no gene assigned.
- 7-hydroxy-Efavirenz [cytosol] -> 7-hydroxy-Efavirenz [periplasm]. beta-glucuronidase reaction product export 7-hydroxy-Efavirenz, periplasmatic, no gene assigned.
- 7-hydroxy-Efavirenz [extracellular space] <-> 7-hydroxy-Efavirenz [periplasm]. 7-hydroxy-Efavirenz diffusion extracellular to periplasm, no gene assigned.
- 8,14-Dihydroxyefavirenz Glucuronide [extracellular space] <-> 8,14-Dihydroxyefavirenz Glucuronide [periplasm]. 8,14-Dihydroxyefavirenz Glucuronide diffusion extracellular to periplasm, no gene assigned.
- 8,14-Dihydroxyefavirenz Glucuronide [periplasm] + H+ [periplasm] -> 8,14-Dihydroxyefavirenz Glucuronide [cytosol] + H+ [cytosol]. Glucuronate transport in via proton symport 8 14-Dihydroxyefavirenz Glucuronide, periplasmatic, no gene assigned.
- 8,14-Dihydroxyefavirenz [cytosol] -> 8,14-Dihydroxyefavirenz [periplasm]. beta-glucuronidase reaction product export 8 14-Dihydroxyefavirenz, periplasmatic, no gene assigned.
- 8,14-Dihydroxyefavirenz [extracellular space] <-> 8,14-Dihydroxyefavirenz [periplasm]. 8,14-Dihydroxyefavirenz diffusion extracellular to periplasm, no gene assigned.
- 8-hydroxy-Efavirenz Glucuronide [extracellular space] <-> 8-hydroxy-Efavirenz Glucuronide [periplasm]. 8-hydroxy-Efavirenz Glucuronide diffusion extracellular to periplasm, no gene assigned.
- 8-hydroxy-Efavirenz Glucuronide [periplasm] + H+ [periplasm] -> 8-hydroxy-Efavirenz Glucuronide [cytosol] + H+ [cytosol]. Glucuronate transport in via proton symport 8-hydroxy-Efavirenz Glucuronide, periplasmatic, no gene assigned.
- 8-hydroxy-Efavirenz [cytosol] -> 8-hydroxy-Efavirenz [periplasm]. beta-glucuronidase reaction product export 8-hydroxy-Efavirenz, periplasmatic, no gene assigned.
- 8-hydroxy-Efavirenz [extracellular space] <-> 8-hydroxy-Efavirenz [periplasm]. 8-hydroxy-Efavirenz diffusion extracellular to periplasm, no gene assigned.
- N-Acetyl-5-Aminosalicylic Acid [cytosol] <-> N-Acetyl-5-Aminosalicylic Acid [periplasm]. N-Acetyl-5-Aminosalicylic Acid permease, periplasmatic, no gene assigned.
- N-Acetyl-5-Aminosalicylic Acid [extracellular space] <-> N-Acetyl-5-Aminosalicylic Acid [periplasm]. N-Acetyl-5-Aminosalicylic Acid diffusion extracellular to periplasm, no gene assigned.
- Acetoacetate [extracellular space] <-> Acetoacetate [periplasm]. acetoacetate diffusion extracellular to periplasm, no gene assigned.
- Acetoacetate [periplasm] + H+ [periplasm] <-> Acetoacetate [cytosol] + H+ [cytosol]. Acetoacetate Transport via Proton Symport, periplasmatic, no gene assigned.
- Acetaldehyde [extracellular space] <-> Acetaldehyde [periplasm]. acetaldehyde diffusion extracellular to periplasm, no gene assigned.
- Acetaldehyde [periplasm] <-> Acetaldehyde [cytosol]. Acetaldehyde Reversible Transport, periplasmatic, no gene assigned.
- N-acetyl-D-glucosamine [extracellular space] <-> N-acetyl-D-glucosamine [periplasm]. N-acetyl-D-glucosamine diffusion extracellular to periplasm, no gene assigned.
- N-acetyl-D-glucosamine [periplasm] + Phosphoenolpyruvate [cytosol] -> N-acetyl-D-glucosamine 6-phosphate(2-) [cytosol] + Pyruvate [cytosol]. N-Acetyl-D-glucosamine transport via PEP:Pyr PTS, periplasmatic, no gene assigned.
- N-Acetylisoniazid [cytosol] <-> N-Acetylisoniazid [periplasm]. N-Acetylisoniazid permease, periplasmatic, no gene assigned.
- N-Acetylisoniazid [extracellular space] <-> N-Acetylisoniazid [periplasm]. N-Acetylisoniazid diffusion extracellular to periplasm, no gene assigned.
- Acetaminophen glucuronide [extracellular space] <-> Acetaminophen glucuronide [periplasm]. Acetaminophen glucuronide diffusion extracellular to periplasm, no gene assigned.
- Acetaminophen glucuronide [periplasm] + H+ [periplasm] -> Acetaminophen glucuronide [cytosol] + H+ [cytosol]. Glucuronate transport in via proton symport Acetaminophen glucuronide, periplasmatic, no gene assigned.
- Acetaminophen Glucuronide [extracellular space] <-> Acetaminophen Glucuronide [periplasm]. Acetaminophen Glucuronide diffusion extracellular to periplasm, no gene assigned.
- Acetaminophen Glucuronide [periplasm] + H+ [periplasm] -> Acetaminophen Glucuronide [cytosol] + H+ [cytosol]. Glucuronate transport in via proton symport Acetaminophen Glucuronide, periplasmatic, no gene assigned.
- acetaminophen/ paracetamol [cytosol] -> acetaminophen/ paracetamol [periplasm]. beta-glucuronidase reaction product export Acetaminophen, periplasmatic, no gene assigned.
- acetaminophen/ paracetamol [extracellular space] <-> acetaminophen/ paracetamol [periplasm]. acetaminophen/ paracetamol diffusion extracellular to periplasm, no gene assigned.
- Acetyl 4-Aminobenzoylglycine Glucuronide [extracellular space] <-> Acetyl 4-Aminobenzoylglycine Glucuronide [periplasm]. Acetyl 4-Aminobenzoylglycine Glucuronide diffusion extracellular to periplasm, no gene assigned.
- Acetyl 4-Aminobenzoylglycine Glucuronide [periplasm] + H+ [periplasm] -> Acetyl 4-Aminobenzoylglycine Glucuronide [cytosol] + H+ [cytosol]. Glucuronate transport in via proton symport Acetyl 4-Aminobenzoylglycine Glucuronide, periplasmatic, no gene assigned.
- Acetyl 4-Aminobenzoylglycine [cytosol] -> Acetyl 4-Aminobenzoylglycine [periplasm]. beta-glucuronidase reaction product export Acetyl 4-Aminobenzoylglycine, periplasmatic, no gene assigned.
- Acetyl 4-Aminobenzoylglycine [extracellular space] <-> Acetyl 4-Aminobenzoylglycine [periplasm]. Acetyl 4-Aminobenzoylglycine diffusion extracellular to periplasm, no gene assigned.
- Acetate [extracellular space] <-> Acetate [periplasm]. acetate diffusion extracellular to periplasm, no gene assigned.
- Acetate [periplasm] <-> Acetate [cytosol]. acetate transporter, periplasmatic, no gene assigned.
- Adenosine [extracellular space] <-> Adenosine [periplasm]. Adenosine diffusion extracellular to periplasm, no gene assigned.
- Adenosine [periplasm] + H+ [periplasm] <-> Adenosine [cytosol] + H+ [cytosol]. Adenosine Transport Cnt3, periplasmatic, no gene assigned.

Subsystem: Transport, periplasmatic